M13_S155.asm1 (Gibbons-Lab/2023_cdiff_venturelli): Phosphonate and phosphate metabolism
Organism: an organism or community that the file does not name
3 reactions and 6 genes.
The model file names no subsystems; reactions are grouped by the subsystem or pathway that their identifiers have in BiGG, VMH, KEGG or MetaCyc, so a group may be only a fragment of its pathway.

- Phosphonoacetaldehyde + H2O + H+ + Nicotinamide adenine dinucleotide => Nicotinamide adenine dinucleotide - reduced + Phosphonoacetate in the cytosol. PHHL2, encoded by M13_S155_k141_143_131.
- H2O + Phosphonoacetate <=> Acetate + 3 H+ + Phosphate in the cytosol. PHHL, encoded by M13_S155_k141_93_78.
- H2O + Nicotinamide adenine dinucleotide + Phosphonate <=> 3 H+ + Nicotinamide adenine dinucleotide - reduced + Phosphate in the cytosol. PHNO, encoded by M13_S155_k141_71_121 or M13_S155_k141_71_122 or M13_S155_k141_71_123 or M13_S155_k141_71_124.

Genes: M13_S155_k141_93_78, M13_S155_k141_143_131, M13_S155_k141_71_121, M13_S155_k141_71_122, M13_S155_k141_71_123, M13_S155_k141_71_124